One subsystem of NP_bin_49_pep (JianfengLiu1/Biohydrogen_GEMs_iMeta), a genome-scale metabolic model of an organism or community that the file does not name: 4 reactions and 1 gene.
The model file names no subsystems; reactions are grouped by the subsystem or pathway that their identifiers have in BiGG, VMH, KEGG or MetaCyc, so a group may be only a fragment of its pathway.

1. Glycerate kinase
   ATP + (R)-Glycerate -> 3-Phospho-D-glycerate + ADP + H+  (cytosol)

2. NAD diphosphatase, peroxisomal
   H2O + NAD+ <-> AMP + NMN + 2 H+  (cytosol)
   Genes: NP_bin_49_GM000664

3. 2-methylpropanoyl-CoA enzyme N6-dihydrolipoyllysine
   Dihydrolipoamide + Isobutyryl-CoA <-> S-(2-Methylpropanoyl)-dihydrolipoamide + CoA + H+  (cytosol)

4. BKDC
   S-(2-Methylpropanoyl)-dihydrolipoamide + CoA + H+ <-> Dihydrolipoamide + Isobutyryl-CoA  (cytosol)

Subsystem: Lipid Metabolism